Starch and sucrose metabolism in Bifidobacterium longum subsp. infantis (strain ATCC 15697 / DSM 20088 / JCM 1222 / NCTC 11817 / S12)
Subsystem of Path2Models BMID000000141693, a genome-scale metabolic model of Bifidobacterium longum subsp. infantis (strain ATCC 15697 / DSM 20088 / JCM 1222 / NCTC 11817 / S12). It holds 24 reactions and 25 genes.
The model assigns no subsystems; reactions are grouped by the KEGG pathway of their KEGG reaction, so a group may be only a fragment of its pathway. Arrows are two-way because the pipeline did not curate directions.

1. alpha-D-Glucose 6-phosphate ketol-isomerase (MNXR35757_i), EC 5.3.1.9
   beta-D-fructofuranose 6-phosphate(2-) <-> alpha-D-glucose 6-phosphate(2-)  (intracellular)
   Genes: Blon_0417

2. alpha-D-Glucose 1-phosphate 1,6-phosphomutase (MNXR34277_i), EC 5.4.2.10, 5.4.2.2, 5.4.2.5, 5.4.2.6, 5.4.2.8
   alpha-D-glucose 6-phosphate(2-) <-> alpha-D-glucose 1-phosphate(2-)  (intracellular)
   Genes: Blon_2184

3. UTP:alpha-D-glucose-1-phosphate uridylyltransferase (MNXR37123_i), EC 2.7.7.9
   H(+) + diphosphate(3-) + UDP-D-glucose(2-) <-> H(+) + UTP (3-) + alpha-D-glucose 1-phosphate(2-)  (intracellular)
   Genes: Blon_1169

4. ATP:alpha-D-glucose-1-phosphate adenylyltransferase (MNXR33815_i), EC 2.7.7.27
   H(+) + ATP + alpha-D-glucose 1-phosphate(2-) <-> diphosphate(3-) + ADP-D-glucose  (intracellular)
   Genes: Blon_1588

5. ADP-glucose:1,4-alpha-D-glucan 4-alpha-D-glucosyltransferase (MNXR59368_i), EC 2.4.1.21
   linear maltodextrin + ADP <-> ADP-D-glucose + linear maltodextrin  (intracellular)
   Genes: Blon_1477

6. 1,4-alpha-D-Glucan:1,4-alpha-D-glucan 6-alpha-D-(1,4-alpha-D-glucano)-transferase (MNXR59322_i), EC 2.4.1.18
   linear maltodextrin <-> starch  (intracellular)
   Genes: Blon_1761

7. 1,4-alpha-D-Glucan:orthophosphate alpha-D-glucosyltransferase (MNXR59323_i), EC 2.4.1.1
   linear maltodextrin + alpha-D-glucose 1-phosphate(2-) <-> starch + phosphate  (intracellular)
   Genes: Blon_0070

8. 1,4-alpha-D-Glucan glucohydrolase (MNXR14893_i), EC 3.2.1.10, 3.2.1.3
   starch + H2O <-> starch + alpha-D-glucose  (intracellular)
   Genes: Blon_2453

9. R09995 (MNXR61295_i)
   alpha,alpha-trehalose <-> starch  (intracellular)
   Genes: Blon_1740 or Blon_2243

10. ATP:alpha-D-glucose 6-phosphotransferase (MNXR14890_i), EC 2.7.1.1, 2.7.1.2
   H(+) + alpha-D-glucose 6-phosphate(2-) + ADP <-> ATP + alpha-D-glucose  (intracellular)
   Genes: Blon_0565 or Blon_0644 or Blon_2401 or Blon_0725

11. sucrose alpha-glucohydrolase (MNXR11052_i), EC 3.2.1.20, 3.2.1.21, 3.2.1.22, 3.2.1.26, 3.2.1.48
   sucrose + H2O <-> beta-D-fructofuranose + alpha-D-glucose  (intracellular)
   Genes: Blon_0137 or Blon_0787

12. D-Glucoside glucohydrolase (MNXR59493_i), EC 3.2.1.21
   H2O + D-glucoside <-> a primary alcohol + alpha-D-glucose  (intracellular)
   Genes: Blon_0625 or Blon_1905

13. maltose glucohydrolase (MNXR14508_i), EC 3.2.1.20
   maltose + H2O <-> 2 alpha-D-glucose  (intracellular)
   Genes: Blon_0137 or Blon_0139 or Blon_2246

14. 1,4-alpha-D-Glucan glucohydrolase (MNXR15241_i), EC 3.2.1.58
   H2O + 1,3-beta-D-Glucan <-> 1,3-beta-D-Glucan + alpha-D-glucose  (intracellular)
   Genes: Blon_0621

15. Isomaltose 6-alpha-D-glucanohydrolase (MNXR58100_i), EC 3.2.1.10, 3.2.1.21
   H2O + isomaltose <-> D-glucopyranose + alpha-D-glucose  (intracellular)
   Genes: Blon_2453

16. alpha-D-Glucose 6-phosphate phosphohydrolase (MNXR14892_i), EC 3.1.3.9
   H2O + alpha-D-glucose 6-phosphate(2-) <-> phosphate + alpha-D-glucose  (intracellular)
   Genes: Blon_0565 or Blon_0644 or Blon_0725 or Blon_2401

17. 1,4-alpha-D-Glucan:1,4-alpha-D-glucan 4-alpha-D-glycosyltransferase (MNXR59801_i), EC 2.4.1.25
   maltose <-> D-glucopyranose + linear maltodextrin  (intracellular)
   Genes: Blon_0139 or Blon_2246 or Blon_0137

18. alpha-maltose 1-phosphate:(1->4)-alpha-D-glucan 4-alpha-D-maltosyltransferase (MNXR61294_i), EC 2.4.99.16
   linear maltodextrin + phosphate <-> alpha-maltose 1-phosphate + linear maltodextrin  (intracellular)
   Genes: Blon_0282

19. ATP:D-fructose 6-phosphotransferase (MNXR35952_i), EC 2.7.1.1, 2.7.1.4
   H(+) + ADP + beta-D-fructofuranose 6-phosphate(2-) <-> beta-D-fructofuranose + ATP  (intracellular)
   Genes: Blon_0877

20. Sucrose 6-phosphate fructohydrolase (MNXR57585_i), EC 3.2.1.26, 3.2.1.-
   H2O + Sucrose 6-phosphate <-> beta-D-fructofuranose + alpha-D-glucose 6-phosphate(2-)  (intracellular)
   Genes: Blon_0787

21. sucrose:phosphate alpha-D-glucosyltransferase (MNXR34806_i), EC 2.4.1.7
   sucrose + phosphate <-> beta-D-fructofuranose + alpha-D-glucose 1-phosphate(2-)  (intracellular)
   Genes: Blon_0128

22. UDP-glucose:NAD+ 6-oxidoreductase (MNXR24865_i), EC 1.1.1.22
   H2O + UDP-D-glucose(2-) + 2 NAD(+) <-> 3 H(+) + 2 NADH(2-) + UDP-alpha-D-glucuronate(3-)  (intracellular)
   Genes: Blon_2389

23. cellobiose glucohydrolase (MNXR14507_i), EC 3.2.1.21
   H2O + cellobiose <-> 2 beta-D-glucose  (intracellular)
   Genes: Blon_0625 or Blon_1905

24. 1,4-beta-D-Glucan glucohydrolase (MNXR35780_i), EC 3.2.1.21
   H2O + Cellulose <-> beta-D-glucose + Cellulose  (intracellular)
   Genes: Blon_0625 or Blon_1905

Genes: Blon_0417, Blon_2184, Blon_0565, Blon_0644, Blon_2401, Blon_0725, Blon_1169, Blon_2389, Blon_0877, Blon_0625, Blon_1905, Blon_0787, Blon_0137, Blon_1588, Blon_1761, Blon_0139, Blon_2246, Blon_0070, Blon_1477, Blon_0621, Blon_0128, Blon_2453, Blon_0282, Blon_1740, Blon_2243